One subsystem of Gut microbiome atlas model msp_0419, a genome-scale metabolic model of Bifidobacterium bifidum (metagenomic species pangenome msp_0419): 25 reactions.
The model file names no subsystems; reactions are grouped by the subsystem or pathway that their identifiers have in BiGG, VMH, KEGG or MetaCyc, so a group may be only a fragment of its pathway.

- UDP-glucose ⇌ UDP-galactose in the cytosol. UDPglucose 4-epimerase (EC 5.1.3.2), no gene assigned.
- UDP-galactose ⇌ UDP-D-galacto-1,4-furanose in the cytosol. UDP-D-galactopyranose furanomutase (EC 5.4.99.9), no gene assigned.
- UDP-glucose + D-Galactose 1-phosphate ⇌ UDP-galactose + Glucose-1-phosphate in the cytosol. UDPglucose:alpha-D-galactose-1-phosphate uridylyltransferase (EC 2.7.7.12), no gene assigned.
- H2O + Galactosylglycerol → Glycerol + Galactose in the cytosol. Galactosylglycerol galactohydrolase (EC 3.2.1.22), no gene assigned.
- ATP + Galactose → ADP + D-Galactose 1-phosphate in the cytosol. ATP:D-galactose 1-phosphotransferase (EC 2.7.1.6), no gene assigned.
- H2O + O2 + Galactose → H2O2 + H+ + D-Galactonate in the cytosol. D-Galactose:oxygen 6-oxidoreductase (EC 1.1.3.9), no gene assigned.
- D-Galactonate → H2O + 2-Dehydro-3-deoxy-D-galactonate in the cytosol. D-Galactonate hydro-lyase (EC 4.2.1.6), no gene assigned.
- H2O + Galactinol → Galactose + L-Inositol in the cytosol. 1-alpha-D-Galactosyl-myo-inositol galactohydrolase (EC 3.2.1.22), no gene assigned.
- H2O + Epimelibiose → Galactose + D-Mannose in the cytosol. Epimelibiose galactohydrolase (EC 3.2.1.22), no gene assigned.
- H2O + Melibiitol → Galactose + Sorbitol in the cytosol. Melibiitol galactohydrolase (EC 3.2.1.22), no gene assigned.
- ATP + D-Tagatose 6-phosphate → ADP + D-Tagatose 1,6-biphosphate in the cytosol. ATP:D-tagatose-6-phosphate 1-phosphotransferase (EC 2.7.1.11, 2.7.1.144, 2.7.1.145, 2.7.1.56), no gene assigned.
- D-Tagatose 1,6-biphosphate ⇌ Glycerone-phosphate + Glyceraldehyde3-phosphate in the cytosol. D-Tagatose 1,6-bisphosphate triosephosphate lyase (EC 4.1.2.40), no gene assigned.
- ITP + D-Tagatose 6-phosphate ⇌ IDP + D-Tagatose 1,6-biphosphate in the cytosol. ITP:D-Tagatose 6-phosphate 1-phosphotransferase (EC 2.7.1.11), no gene assigned.
- CTP + D-Tagatose 6-phosphate → CDP + D-Tagatose 1,6-biphosphate in the cytosol. CTP:D-Tagatose 6-phosphate 1-phosphotransferase (EC 2.7.1.11), no gene assigned.
- UTP + D-Tagatose 6-phosphate → UDP + D-Tagatose 1,6-biphosphate in the cytosol. UTP:D-Tagatose 6-phosphate 1-phosphotransferase (EC 2.7.1.11), no gene assigned.
- H2O + Stachyose → Galactose + Melitose in the cytosol. a-galactosidase (stachyose) (EC 3.2.1.22), no gene assigned.
- H2O + Melitose → Sucrose + Galactose in the cytosol. Raffinose galactohydrolase (EC 3.2.1.22), no gene assigned.
- H2O + Sucrose → D-Glucose + D-Fructose in the cytosol. alpha-D-Glucoside glucohydrolase (EC 3.2.1.20, 3.2.1.26, 3.2.1.48), no gene assigned.
- H2O + Melitose → D-Fructose + Melibiose in the cytosol. Raffinose fructohydrolase (EC 3.2.1.26), no gene assigned.
- H2O + Melibiose → D-Glucose + Galactose in the cytosol. alpha-D-Glucoside glucohydrolase (EC 3.2.1.20, 3.2.1.22), no gene assigned.
- H2O + Stachyose → D-Fructose + Manninotriose in the cytosol. Stachyose fructohydrolase (EC 3.2.1.26), no gene assigned.
- H2O + Manninotriose → Galactose + Melibiose in the cytosol. rxn03838 (EC 3.2.1.22), no gene assigned.
- H+ + Dulcose + Protein N-pros-phosphohistidine → Galactitol 1-phosphate + Protein histidine in the cytosol. Protein-N(pai)-phosphohistidine:sugar N(pai)-phosphotransferase (EC 2.7.1.69), no gene assigned.
- H+ + N-Acetyl-D-chondrosamine + Protein N-pros-phosphohistidine → N-Acetyl-D-galactosamine 6-phosphate + Protein histidine in the cytosol. Protein-N(pai)-phosphohistidine:N-Acetyl-D-galactosamine (EC 2.7.1.69), no gene assigned.
- H+ + D-Chondrosamine + Protein N-pros-phosphohistidine → D-Galactosamine 6-phosphate + Protein histidine in the cytosol. Protein-N(pai)-phosphohistidine:D-Galactosamine (EC 2.7.1.69), no gene assigned.

Subsystem: Galactose metabolism